Trehalose Biosynthesis in Mycobacterium tuberculosis H37Rv
Subsystem of Mycobacterium tuberculosis H37Rv SEED model (ModelSEED/ProjectNotebooks), a genome-scale metabolic model of Mycobacterium tuberculosis H37Rv. It holds 4 reactions and 5 genes.

1. Maltose alpha-D-glucosylmutase (rxn01134), EC 5.4.99.16
   Maltose ⇌ TRHL  (cytosol)
   Genes: peg.126

2. alpha,alpha-Trehalose:orthophosphate beta-D-glucosyltransferase (rxn01966), EC 2.4.1.64
   Phosphate + H+ + TRHL ⇌ D-Glucose + beta-D-Glucose 1-phosphate  (cytosol)
   Genes: peg.2008 and peg.3404

3. UDPglucose:D-glucose-6-phosphate 1-alpha-D-glucosyltransferase (rxn00605), EC 2.4.1.15
   UDP-glucose + D-glucose-6-phosphate ⇌ UDP + Trehalose 6-phosphate  (cytosol)
   Genes: peg.3493

4. Trehalose-6-phosphate phosphohydrolase (rxn02004), EC 3.1.3.12
   H2O + Trehalose 6-phosphate → Phosphate + H+ + TRHL  (cytosol)
   Genes: peg.3375